One subsystem of AGORA2 Pseudomonas aeruginosa DQ8, a genome-scale metabolic model of Pseudomonas aeruginosa DQ8, version 2.01: 9 reactions and 19 genes.
Reactions are grouped by the subsystem they have in other AGORA2 strains.

reaction | equation | compartment | EC | gene rule | PMID
N-acetylglutamate synthase | Acetyl-CoA + L-glutamate → N-acetyl-L-glutamate(2-) + Coenzyme A + proton | cytoplasm | 2.3.1.1 | 1211113.3.3923_19_1.peg or 1211113.3.3923_19_1.peg or 1211113.3.963_1.peg | -
Acetylornithine deacetylase, reversible | N(2)-acetyl-L-ornithine + Water ⇌ Acetate + Ornithine | cytoplasm | 3.5.1.14, 3.5.1.16 | 1211113.3.1452_8.peg or 1211113.3.3665_8.peg or 1211113.3.6212_14.peg | -
Glycine Amidinotransferase, Cytosolic | L-arginine + Glycine ⇌ guanidinoacetic acid + Ornithine | cytoplasm | 2.1.4.1 | WP_003090868.1 or B350_RS0130300 | -
ornithine carbamoyltransferase | Carbamoyl phosphate + Ornithine ⇌ L-citrulline + proton + hydrogenphosphate | cytoplasm | 2.1.3.3 | 1211113.3.241_21.peg or 1211113.3.242_21.peg or 1211113.3.3785_21.peg | -
Ornithine Decarboxylase | proton + Ornithine → Carbon dioxide + Putrescine | cytoplasm | 4.1.1.17 | WP_003094617.1 or WP_003118055.1 or B350_RS0108130 | -
Spermidine Synthase | S-Adenosylmethioninamine + Putrescine → 5-Methylthioadenosine + proton + Spermidine | cytoplasm | 2.5.1.16 | B350_RS33705 or WP_003120347.1 or WP_003102234.1 or B350_RS0123595 | -
N-acetyl-g-glutamyl-phosphate reductase | 2-acetamido-5-oxopentanoate + Nicotinamide adenine dinucleotide phosphate + hydrogenphosphate ⇌ N-acetyl-L-gamma-glutamyl phosphate(3-) + proton + Nicotinamide adenine dinucleotide phosphate - reduced | cytoplasm | 1.2.1.38 | 1211113.3.4315_5.peg | -
Arginase | L-arginine + Water → Ornithine + Urea | cytoplasm | 3.5.3.1 | WP_003114467.1 | -
L-Glutamate 5-Semialdehyde Dehydratase (Spontaneous) | L-Glutamate 5-semialdehyde → 1-Pyrroline-5-carboxylate + Water + proton | cytoplasm | - | - | -

Subsystem: Urea cycle